One subsystem of Brevundimonas-naejangsanensis (paromita98/RECONSTRUCTION-OF-GENOME-SCALE-METABOLIC-MODEL), a genome-scale metabolic model of Brevundimonas naejangsanensis: 4 reactions and 1 gene.

1. Ubiquinol:ferricytochrome-c oxidoreductase, EC 7.1.1.8, 1.10.2.2
   2 Cytochrome c3+ + QH2 -> 2 H+ + 2 Cytochrome c2+ + Q  (cytosol)
   Genes: NZ_CP032707_1_124634_123423

2. cytochrome-c reductase (menaquinol 7: 3 protons), EC 7.1.1.8, 1.10.2.2
   H+ [cytosol] + 2 Cytochrome c3+ [cytosol] + mql7 [cytosol] <-> 2 Cytochrome c2+ [cytosol] + 3 H+ [extracellular space] + Menaquinone 7 [cytosol]
   Genes: NZ_CP032707_1_124634_123423

3. ubiquinol---cytochrome-c reductase, EC 7.1.1.8, 1.10.2.2
   2 Cytochrome c3+ [extracellular space] + Ubiquinol-8 [extracellular space] -> 2 H+ [cytosol] + 2 Cytochrome c2+ [extracellular space] + Ubiquinone-8 [extracellular space]
   Genes: NZ_CP032707_1_124634_123423

4. cytochrome-c reductase (ubiquinol8: 4 protons translocated), EC 7.1.1.8, 1.10.2.2
   2 Cytochrome c3+ [cytosol] + Ubiquinol-8 [cytosol] -> 2 Cytochrome c2+ [cytosol] + 2 H+ [extracellular space] + Ubiquinone-8 [cytosol]
   Genes: NZ_CP032707_1_124634_123423

Subsystem: nitrate reduction X (dissimilatory, periplasmic)